iCN718 strain model 470.1738: Glycerophospholipid metabolism
Organism: Acinetobacter baumannii strain 470.1738
24 reactions and 29 genes.

- Sn-Glycero-3-phosphocholine + H2O => Choline C5H14NO + Glycerol 3-phosphate + H+ in the cytosol. Glycerophosphodiester phosphodiesterase (Glycerophosphocholine) (EC 3.1.4.2, 3.1.4.46), encoded by ABAYE0604 or ABAYE0826.
- Glycerol 3-phosphate + NADP+ => Dihydroxyacetone phosphate + H+ + NADPH in the cytosol. Glycerol-3-phosphate dehydrogenase (NADP) (EC 1.1.1.94), encoded by ABAYE1223.
- Glycerol 3-phosphate + Menaquinone 8 <=> Dihydroxyacetone phosphate + Menaquinol 8 in the cytosol. Glycerol-3-phosphate dehydrogenase (menaquinone-8), encoded by ABAYE0817.
- Glycerol 3-phosphate + Menaquinone 7 C46H64O2 <=> Dihydroxyacetone phosphate + Menaquinol 7 C46H66O2 in the cytosol. Glycerol 3 phosphate dehydrogenase  menaquinone 7, encoded by ABAYE0817.
- Dihydroxyacetone phosphate + H+ + NADH => Glycerol 3-phosphate + NAD+ in the cytosol. Glycerol 3 phosphate dehydrogenase  NAD (EC 1.1.1.8, 1.1.1.94), encoded by ABAYE1223.
- Glycerol 3-phosphate + Ubiquinone-8 => Dihydroxyacetone phosphate + Ubiquinol-8 in the cytosol. Glycerol-3-phosphate dehydrogenase (ubiquinone-8), encoded by ABAYE0817.
- CDP-1,2-dihexadecanoylglycerol + Glycerol 3-phosphate <=> CMP C9H12N3O8P + H+ + Phosphatidylglycerophosphate (dihexadecanoyl, n-C16:0) in the cytosol. Phosphatidylglycerol synthase (n-C16:0) (EC 2.7.8.5), encoded by ABAYE3463.
- CDP-1,2-dihexadecanoylglycerol + L-Serine <=> CMP C9H12N3O8P + H+ + Phosphatidylserine (dihexadecanoyl, n-C16:0) in the cytosol. Phosphatidylserine syntase (n-C16:0) (EC 2.7.8.8), encoded by ABAYE0470.
- CDP-1,2-dihexadecanoylglycerol + Phosphatidylglycerol (dihexadecanoyl, n-C16:0) <=> Cardiolipin (tetrahexadecanoyl, n-C16:0) + CMP C9H12N3O8P in the cytosol. CLS, no gene assigned.
- H+ + Phosphatidylserine (dihexadecanoyl, n-C16:0) => CO2 + Phosphatidylethanolamine (dihexadecanoyl, n-C16:0) in the cytosol. Phosphatidylserine decarboxylase (n-C16:0) (EC 4.1.1.65), encoded by ABAYE0104.
- Phosphatidylethanolamine (dihexadecanoyl, n-C16:0) <=> 2-Acyl-sn-glycero-3-phosphoethanolamine (n-C16:0) + 0.041 Beta hydroxy dodecanoic acid + 0.015 Decanoic acid + 0.048 Dodecanoic acid + 0.017 Heptadecanoic acid + 0.016 Heptadecenoic acid + 0.281 Hexadecanoic acid + 0.192 Hexadecenoic acid + 0.008 Octadecanoic acid + 0.375 Octadecenoic acid + 0.003 Pentadecanoic acid + 0.003 Tetradecanoic acid in the cytosol. PEPHL, encoded by ABAYE1646.
- 0.041 Beta hydroxy dodecanoic acid + 0.015 Decanoyl acyl carrier protein + 0.048 Dodecanoyl-ACP + Glycerol 3-phosphate + 0.017 Heptadecanoyl-ACP + 0.016 Heptadecenoyl-ACP + 0.281 Hexanoyl acyl carrier protein + 0.192 Hexadecenoyl-ACP + 0.008 Octanoyl acyl carrier protein + 0.375 Octadecenoyl-ACP + 0.003 Pentadecanoyl-ACP + 0.003 Tetradecanoyl-ACP <=> 0.958 Acyl carrier protein + 1-acyl-sn-glycerol 3-phosphate in the cytosol. G3POACTF, encoded by ABAYE0397.
- 1-acyl-sn-glycerol 3-phosphate + 0.041 Beta hydroxy dodecanoic acid + 0.015 Decanoyl acyl carrier protein + 0.048 Dodecanoyl-ACP + 0.017 Heptadecanoyl-ACP + 0.016 Heptadecenoyl-ACP + 0.281 Hexanoyl acyl carrier protein + 0.192 Hexadecenoyl-ACP + 0.008 Octanoyl acyl carrier protein + 0.375 Octadecenoyl-ACP + 0.003 Pentadecanoyl-ACP + 0.003 Tetradecanoyl-ACP <=> 0.958 Acyl carrier protein + 0.958 1,2-dihexadecanoyl-sn-glycerol 3-phosphate in the cytosol. AGLPACTF, encoded by ABAYE0497.
- CTP C9H12N3O14P3 + H+ + 1,2-dihexadecanoyl-sn-glycerol 3-phosphate <=> CDP-1,2-dihexadecanoylglycerol + Diphosphate in the cytosol. CDP-diacylglycerol synthetase (n-C16:0) (EC 2.7.7.41), encoded by ABAYE1580.
- Phosphatidylethanolamine (dihexadecanoyl, n-C16:0) <=> 1,2-Diacyl-sn-glycerol (dihexadecanoyl, n-C16:0) + Ethanolamine phosphate in the cytosol. PLCE, encoded by ABAYE1520 or ABAYE3825.
- 1,2-Diacyl-sn-glycerol (dihexadecanoyl, n-C16:0) + ATP C10H12N5O13P3 => ADP C10H12N5O10P2 + H+ + 1,2-dihexadecanoyl-sn-glycerol 3-phosphate in the cytosol. Diacylglycerol kinase (n-C16:0) (EC 2.7.1.107), encoded by ABAYE0824.
- Phosphatidylcholine(16:0/16:0) <=> 1,2-Diacyl-sn-glycerol (dihexadecanoyl, n-C16:0) + Choline phosphate in the cytosol. PLCC, encoded by ABAYE1520 or ABAYE3825.
- Phosphatidylglycerol (dihexadecanoyl, n-C16:0) <=> 1,2-Diacyl-sn-glycerol (dihexadecanoyl, n-C16:0) + Glycerol 3-phosphate in the cytosol. PLCG, encoded by ABAYE1520 or ABAYE3825.
- Acetyl-CoA + Glycerol 3-phosphate => 2-acyl-sn-glycerol 3-phosphate + CoA in the cytosol. ACTF, encoded by ABAYE0497 or ABAYE0625 or ABAYE1513 or ABAYE1675 or ABAYE1715 or ABAYE2153 or ABAYE2367 or ABAYE2457 or ABAYE2483 or ABAYE3572 or ABAYE3588 or ABAYE3697.
- Phosphatidylserine (dihexadecanoyl, n-C16:0) => 2-acyl-sn-glycero-3-phosphoserine + 0.041 Beta hydroxy dodecanoic acid + 0.015 Decanoic acid + 0.048 Dodecanoic acid + 0.017 Heptadecanoic acid + 0.016 Heptadecenoic acid + 0.281 Hexadecanoic acid + 0.192 Hexadecenoic acid + 0.008 Octadecanoic acid + 0.375 Octadecenoic acid + 0.003 Pentadecanoic acid + 0.003 Tetradecanoic acid in the cytosol. PSPHL, encoded by ABAYE1646.
- H2O + Phosphatidylglycerophosphate (dihexadecanoyl, n-C16:0) => Phosphatidylglycerol (dihexadecanoyl, n-C16:0) + Phosphate in the cytosol. Phosphatidylglycerol phosphate phosphatase (n-C16:0) (EC 3.1.3.27), encoded by ABAYE0749 or ABAYE3269.
- Sn-Glycero-3-phosphoethanolamine + H2O => Ethanolamine + Glycerol 3-phosphate + H+ in the cytosol. Glycerophosphodiester phosphodiesterase (Glycerophosphoethanolamine) (EC 3.1.4.2, 3.1.4.46), encoded by ABAYE0604 or ABAYE0826.
- Ethanolamine => Acetaldehyde + Ammonium in the cytosol. Ethanolamine ammonia-lyase (EC 4.3.1.7), encoded by ABAYE1457 and ABAYE1458.
- Phosphatidylcholine(16:0/16:0) => 2-acyl-sn-glycero-3-phosphatidylcholine + 0.041 Beta hydroxy dodecanoic acid + 0.015 Decanoic acid + 0.048 Dodecanoic acid + 0.017 Heptadecanoic acid + 0.016 Heptadecenoic acid + 0.281 Hexadecanoic acid + 0.192 Hexadecenoic acid + 0.008 Octadecanoic acid + 0.375 Octadecenoic acid + 0.003 Pentadecanoic acid + 0.003 Tetradecanoic acid in the cytosol. PCPHL, encoded by ABAYE1646.

Genes: ABAYE1223, ABAYE0817, ABAYE0824, ABAYE0604, ABAYE0826, ABAYE1580, ABAYE0470, ABAYE0104, ABAYE3463, ABAYE0749, ABAYE3269, ABAYE1457, ABAYE1458, ABAYE0497, ABAYE0625, ABAYE1513, ABAYE1675, ABAYE1715, ABAYE2153, ABAYE2367, ABAYE2457, ABAYE2483, ABAYE3572, ABAYE3588, ABAYE3697, ABAYE0397, ABAYE1646, ABAYE1520, ABAYE3825